iATCC19606 (hzauzqy/Exogenous-Nutrients): D-Glutamine and D-glutamate metabolism
Organism: an organism or community that the file does not name
7 reactions and 10 genes.

- L-Glutamine + H2O → L-Glutamate + Ammonia in the cytoplasm. L-glutamine amidohydrolase (EC 3.5.1.2, 3.5.1.38), encoded by COBRAProtein87 or COBRAProtein88.
- L-Glutamate + NAD+ + H2O → NADH + 2-Oxoglutarate + Ammonia + H+ in the cytoplasm. L-glutamate:NAD+ oxidoreductase (deaminating) (EC 1.4.1.2, 1.4.1.3), encoded by COBRAProtein69 or COBRAProtein68.
- NADP+ + L-Glutamate + H2O → NADPH + 2-Oxoglutarate + Ammonia + H+ in the cytoplasm. L-Glutamate:NADP+ oxidoreductase (deaminating) (EC 1.4.1.3, 1.4.1.4, 1.4.1.13), encoded by COBRAProtein69 or COBRAProtein68.
- D-Glutamate ⇌ L-Glutamate in the cytoplasm. Glutamate racemase (EC 5.1.1.3), encoded by COBRAProtein94 or COBRAProtein93.
- D-Glutamine + H2O → Ammonia + D-Glutamate in the cytoplasm. D-Glutamine amidohydrolase (EC 3.5.1.2, 3.5.1.35, 3.5.1.38), encoded by COBRAProtein340 or COBRAProtein145.
- ATP + UDP-N-acetylmuramoyl-L-alanine + D-Glutamate → Orthophosphate + UDP-N-acetylmuramoyl-L-alanyl-D-glutamate + ADP in the cytoplasm. UDP-N-acetylmuramoyl-L-alanine:D-glutamate ligase(ADP-forming) (EC 6.3.2.9), encoded by COBRAProtein482.
- ATP + L-Alanine + UDP-N-acetylmuramate → Orthophosphate + UDP-N-acetylmuramoyl-L-alanine + ADP in the cytoplasm. UDP-N-acetylmuramate:L-alanine ligase (ADP-forming) (EC 6.3.2.8), encoded by COBRAProtein526.

Genes: COBRAProtein69, COBRAProtein68, COBRAProtein87, COBRAProtein88, COBRAProtein94, COBRAProtein93, COBRAProtein340, COBRAProtein145, COBRAProtein482, COBRAProtein526